Steroid hormone biosynthesis in an organism or community that the file does not name
Subsystem of S35_minglc_871_04-11-2021 (andreas-wagner-uzh/community-assembly-2022), a genome-scale metabolic model of an organism or community that the file does not name. It holds 4 reactions.
The model file names no subsystems; reactions are grouped by the subsystem or pathway that their identifiers have in BiGG, VMH, KEGG or MetaCyc, so a group may be only a fragment of its pathway.

1. Estradiol-17beta:NADP+ 17-oxidoreductase
   NADP + Estradiol <-> NADPH + H+ + Estrone  (cytosol)

2. Estriol:NADP+ 17-oxidoreductase
   NADP + Estriol <-> NADPH + H+ + 16alpha-Hydroxyestrone  (cytosol)

3. Estrone 3-sulfate sulfohydrolase
   H2O + Estrone 3-sulfate -> Sulfate + Estrone  (cytosol)

4. 3'-phosphoadenylylsulfate:alcohol sulfotransferase
   3-phosphoadenylylsulfate + DHA -> Adenosine 3-5-bisphosphate + Dehydroepiandrosterone sulfate  (cytosol)